iCTH725 (maranasgroup/iCTH669): Alanine and Aspartate Metabolism
Organism: an organism or community that the file does not name
6 reactions and 14 genes.
The model file names no subsystems; reactions are grouped by the subsystem or pathway that their identifiers have in BiGG, VMH, KEGG or MetaCyc, so a group may be only a fragment of its pathway.

reaction | equation | compartment | EC | gene rule | PMID
ALATA_L: L-alanine transaminase | 2 Oxoglutarate c + L Alanine c ⇌ L Glutamate c + Pyruvate_c | cytosol | 2.6.1.2 | CLO1313_RS07420_CDS_1 or CLO1313_RS08370_CDS_1 | -
ASPTA: Aspartate transaminase | 2 Oxoglutarate c + L Aspartate c ⇌ L Glutamate c + Oxaloacetate_c | cytosol | 2.6.1.1 | CLO1313_RS07420_CDS_1 or CLO1313_RS09395_CDS_1 or CLO1313_RS01930_CDS_1 or CLO1313_RS08370_CDS_1 | -
ALAR: Alanine racemase | L Alanine c → D Alanine c | cytosol | 5.1.1.1 | CLO1313_RS01490_CDS_1 or CLO1313_RS07230_CDS_1 | -
ASNS2: Asparagine synthetase | L Aspartate c + ATP_c + NH3_c → AMP_c + L Asparagine c + 2 H plus c + PPi_c | cytosol | 6.3.1.1, 6.3.5.4 | CLO1313_RS10960_CDS_1 or CLO1313_RS08490_CDS_1 | -
ASNS1: Asparagine synthase (glutamine-hydrolysing) | L Aspartate c + ATP_c + L Glutamine c + H2O_c → AMP_c + L Asparagine c + L Glutamate c + 2 H plus c + PPi_c | cytosol | 6.3.5.4 | CLO1313_RS08490_CDS_1 or CLO1313_RS10960_CDS_1 | -
ASNTRAT: Aspartyl-tRNA(Asn) amidotransferase | asptrnaasn_c + ATP_c + L Glutamine c + H2O_c → ADP_c + Asn tRNAAsn c + L Glutamate c + H plus c + Phosphate_c | cytosol | 6.3.5.6 | CLO1313_RS06010_CDS_1 or CLO1313_RS06015_CDS_1 or CLO1313_RS11710_CDS_1 or CLO1313_RS06020_CDS_1 or CLO1313_RS11705_CDS_1 or CLO1313_RS11715_CDS_1 | -